A KEGG organism pathway
Organism: Sphingopyxis sp. EG6 (Prokaryotes > Bacteria > Alphaproteobacteria > Sphingopyxis)
Derived from the reference map by orthology, which does not show that the pathway is active here.
Only part of this genome's gene assignments is listed here.

## Interactions and regulation (reference wiring, genes placed by orthology)
  SPYCW_3582 [lasR] induces expression of SPYCW_1856 [trpE] and SPYCW_1858 [trpG].

## Genes
  SPYCW_3455: GTP cyclohydrolase II [K01497; EC 3.5.4.25]
  SPYCW_0500: 3-deoxy-7-phosphoheptulonate synthase [K01626; EC 2.5.1.54]
  SPYCW_1856: anthranilate synthase component I [K01657; EC 4.1.3.27]
  SPYCW_1858: anthranilate synthase component II [K01658; EC 4.1.3.27]
  SPYCW_0815: long-chain-fatty-acid---CoA ligase [K01897; EC 6.2.1.3]
  SPYCW_2765: long-chain-fatty-acid---CoA ligase [K01897; EC 6.2.1.3]
  SPYCW_1018: peptide/nickel transport system substrate-binding protein [K02035]
  SPYCW_2585: preprotein translocase subunit SecA [K03070; EC 7.4.2.8]
  SPYCW_0006: preprotein translocase subunit SecB [K03071]
  SPYCW_0876: preprotein translocase subunit SecE [K03073]
  SPYCW_1853: preprotein translocase subunit SecG [K03075]
  secY (SPYCW_3284): preprotein translocase subunit SecY [K03076]
  ffh (SPYCW_2806): signal recognition particle subunit SRP54 [K03106; EC 3.6.5.4]
  SPYCW_2810: fused signal recognition particle receptor [K03110]
  SPYCW_0926: preprotein translocase subunit YajC [K03210]
  yidC (SPYCW_0015): YidC/Oxa1 family membrane protein insertase [K03217]
  hfq (SPYCW_1373): host factor-I protein [K03666]
  SPYCW_2768: Fur family transcriptional regulator, zinc uptake regulator [K09823]
  SPYCW_3331: diaminohydroxyphosphoribosylaminopyrimidine deaminase / 5-amino-6-(5-phosphoribosylamino)uracil reductase [K11752; EC 3.5.4.26, 1.1.1.193]
  cusC (SPYCW_0871): outer membrane protein, multidrug efflux system [K18139]
  SPYCW_3133: outer membrane protein, multidrug efflux system [K18139]
  SPYCW_3582: LuxR family transcriptional regulator, quorum-sensing system regulator LasR [K18304]

Name of this pathway: Quorum sensing - Sphingopyxis sp. EG6
KEGG pathway speg02024
Class: Cellular Processes > Cellular community - prokaryotes
